# Dioxin degradation - Bradyrhizobium sp. C-145
KEGG pathway braz00621
Organism: Bradyrhizobium sp. C-145 (Prokaryotes > Bacteria > Alphaproteobacteria > Bradyrhizobium)
Genes are placed on KEGG's reference pathway by orthology. The organism may not use every step.
Class: Metabolism > Xenobiotics biodegradation and metabolism

[Reactions]
2-Hydroxy-2,4-pentadienoate => 4-Hydroxy-2-oxopentanoate. 2-Hydroxy-2,4-pentadienoate + H2O <=> 4-Hydroxy-2-oxopentanoate (R02601, EC 4.2.1.80). Catalysed by 2-keto-4-pentenoate hydratase: LRP30_00070.
2-Hydroxymuconate <=> gamma-Oxalocrotonate (R03966, EC 5.3.2.6). Catalysed by 4-oxalocrotonate tautomerase: LRP30_22440, LRP30_23745, LRP30_05460, LRP30_41150.
